AGORA2 Escherichia coli DEC9D: Transport, periplasmatic (part 1 of 6)
Organism: Escherichia coli DEC9D
1147 reactions.

1. 1,5-Diaminopentane diffusion extracellular to periplasm (15DAPtex)
   1,5-Diaminopentane [extracellular space] ⇌ 1,5-Diaminopentane [periplasm]

2. Lysine/Cadaverine antiporter, periplasmatic (CADVtpp)
   1,5-Diaminopentane [cytosol] + H+ [periplasm] + L-lysine [periplasm] ⇌ 1,5-Diaminopentane [periplasm] + H+ [cytosol] + L-lysine [cytosol]

3. L-lysine reversible transport via proton symport, periplasmatic (LYSt2rpp)
   H+ [periplasm] + L-lysine [periplasm] ⇌ H+ [cytosol] + L-lysine [cytosol]

4. L-lysine transport out via proton antiport (cytoplasm to extracellular), periplasmatic (LYSt3pp)
   H+ [periplasm] + L-lysine [cytosol] → H+ [cytosol] + L-lysine [periplasm]

5. L-lysine diffusion extracellular to periplasm (LYS_Ltex)
   L-lysine [extracellular space] ⇌ L-lysine [periplasm]

6. 1,5-Diaminopentane (cadaverine) export, periplasmatic (15DAPtpp)
   1,5-Diaminopentane [cytosol] → 1,5-Diaminopentane [periplasm]

7. 1-hydroxy S-ibuprofen-glucuronide diffusion extracellular to periplasm (1HIBUPGLU_Stex)
   1-hydroxy S-ibuprofen-glucuronide [extracellular space] ⇌ 1-hydroxy S-ibuprofen-glucuronide [periplasm]

8. Glucuronate transport in via proton symport (in),1-hydroxy S-ibuprofen-glucuronide, periplasmatic (1HIBUPGLU_St2pp)
   1-hydroxy S-ibuprofen-glucuronide [periplasm] + H+ [periplasm] → 1-hydroxy S-ibuprofen-glucuronide [cytosol] + H+ [cytosol]

9. beta-glucuronidase reaction product export,1-hydroxy S-ibuprofen, periplasmatic (1HIBUP_Stepp)
   1-hydroxy S-ibuprofen [cytosol] → 1-hydroxy S-ibuprofen [periplasm]

10. 1-hydroxy S-ibuprofen diffusion extracellular to periplasm (1HIBUP_Stex)
   1-hydroxy S-ibuprofen [extracellular space] ⇌ 1-hydroxy S-ibuprofen [periplasm]

11. 1-OH-midazolam-glucuronide diffusion extracellular to periplasm (1HMDGLUCtex)
   1-OH-midazolam-glucuronide [extracellular space] ⇌ 1-OH-midazolam-glucuronide [periplasm]

12. Glucuronate transport in via proton symport 1-OH-midazolam-glucuronide, periplasmatic (1HMDGLUCt2pp)
   1-OH-midazolam-glucuronide [periplasm] + H+ [periplasm] → 1-OH-midazolam-glucuronide [cytosol] + H+ [cytosol]

13. beta-glucuronidase reaction product export 1-OH-midazolam, periplasmatic (1OHMDZtepp)
   1-OH-midazolam [cytosol] → 1-OH-midazolam [periplasm]

14. 1-OH-midazolam diffusion extracellular to periplasm (1OHMDZtex)
   1-OH-midazolam [extracellular space] ⇌ 1-OH-midazolam [periplasm]

15. 2-Dehydro-3-deoxy-D-gluconate diffusion extracellular to periplasm (2DDGLCNtex)
   2-Dehydro-3-deoxy-D-gluconate [extracellular space] ⇌ 2-Dehydro-3-deoxy-D-gluconate [periplasm]

16. 2-dehydro-3-deoxy-D-gluconate transport via proton symport, reversible, periplasmatic (DDGLCNt2rpp)
   2-Dehydro-3-deoxy-D-gluconate [periplasm] + H+ [periplasm] ⇌ 2-Dehydro-3-deoxy-D-gluconate [cytosol] + H+ [cytosol]

17. 2-Demethylmenaquinone 8 diffusion extracellular to periplasm (2DMMQ8tex)
   2-Demethylmenaquinone 8 [extracellular space] ⇌ 2-Demethylmenaquinone 8 [periplasm]

18. 2-Demethylmenaquinone 8 uptake via ABC transporter, periplasmatic (2DMMQ8abcpp)
   2-Demethylmenaquinone 8 [periplasm] + ATP [cytosol] + H2O [cytosol] → 2-Demethylmenaquinone 8 [cytosol] + ADP [cytosol] + H+ [cytosol] + phosphate [cytosol]

19. 2-hydroxy-atorvastatin-acyl-glucuronide diffusion extracellular to periplasm (2HATVACIDGLUCtex)
   2-hydroxy-atorvastatin-acyl-glucuronide [extracellular space] ⇌ 2-hydroxy-atorvastatin-acyl-glucuronide [periplasm]

20. Glucuronate transport in via proton symport 2-hydroxy-atorvastatin-acyl-glucuronide, periplasmatic (2HATVACIDGLUCt2pp)
   2-hydroxy-atorvastatin-acyl-glucuronide [periplasm] + H+ [periplasm] → 2-hydroxy-atorvastatin-acyl-glucuronide [cytosol] + H+ [cytosol]

21. beta-glucuronidase reaction product export 2-hydroxy-atorvastatin-acid / ortho-hydroxy-atorvastatin acid, periplasmatic (2HATVACIDtepp)
   2-hydroxy-atorvastatin-acid / ortho-hydroxy-atorvastatin acid [cytosol] → 2-hydroxy-atorvastatin-acid / ortho-hydroxy-atorvastatin acid [periplasm]

22. 2-hydroxy-atorvastatin-acid / ortho-hydroxy-atorvastatin acid diffusion extracellular to periplasm (2HATVACIDtex)
   2-hydroxy-atorvastatin-acid / ortho-hydroxy-atorvastatin acid [extracellular space] ⇌ 2-hydroxy-atorvastatin-acid / ortho-hydroxy-atorvastatin acid [periplasm]

23. 2-hydroxy-atorvastatin-lactone-glucuronide diffusion extracellular to periplasm (2HATVLACGLUCtex)
   2-hydroxy-atorvastatin-lactone-glucuronide [extracellular space] ⇌ 2-hydroxy-atorvastatin-lactone-glucuronide [periplasm]

24. Glucuronate transport in via proton symport 2-hydroxy-atorvastatin-lactone-glucuronide, periplasmatic (2HATVLACGLUCt2pp)
   2-hydroxy-atorvastatin-lactone-glucuronide [periplasm] + H+ [periplasm] → 2-hydroxy-atorvastatin-lactone-glucuronide [cytosol] + H+ [cytosol]

25. beta-glucuronidase reaction product export 2-hydroxy-atorvastatin-lactone / ortho-hydroxy-atorvastatin lactone, periplasmatic (2HATVLACtepp)
   2-hydroxy-atorvastatin-lactone / ortho-hydroxy-atorvastatin lactone [cytosol] → 2-hydroxy-atorvastatin-lactone / ortho-hydroxy-atorvastatin lactone [periplasm]

26. 2-hydroxy-atorvastatin-lactone / ortho-hydroxy-atorvastatin lactone diffusion extracellular to periplasm (2HATVLACtex)
   2-hydroxy-atorvastatin-lactone / ortho-hydroxy-atorvastatin lactone [extracellular space] ⇌ 2-hydroxy-atorvastatin-lactone / ortho-hydroxy-atorvastatin lactone [periplasm]

27. 2-hydroxy S-ibuprofen-glucuronide diffusion extracellular to periplasm (2HIBUPGLU_Stex)
   2-hydroxy S-ibuprofen-glucuronide [extracellular space] ⇌ 2-hydroxy S-ibuprofen-glucuronide [periplasm]

28. Glucuronate transport in via proton symport (in),2-hydroxy S-ibuprofen-glucuronide, periplasmatic (2HIBUPGLU_St2pp)
   2-hydroxy S-ibuprofen-glucuronide [periplasm] + H+ [periplasm] → 2-hydroxy S-ibuprofen-glucuronide [cytosol] + H+ [cytosol]

29. beta-glucuronidase reaction product export,2-hydroxy-S-ibuprofen, periplasmatic (2HIBUP_Stepp)
   2-hydroxy-S-ibuprofen [cytosol] → 2-hydroxy-S-ibuprofen [periplasm]

30. 2-hydroxy-S-ibuprofen diffusion extracellular to periplasm (2HIBUP_Stex)
   2-hydroxy-S-ibuprofen [extracellular space] ⇌ 2-hydroxy-S-ibuprofen [periplasm]

31. 2-Oxobutanoate diffusion extracellular to periplasm (2OBUTtex)
   2-Oxobutanoate [extracellular space] ⇌ 2-Oxobutanoate [periplasm]

32. 2-Oxobutanoate transport via proton symport, reversible, periplasmatic (2OBUTt2rpp)
   2-Oxobutanoate [periplasm] + H+ [periplasm] ⇌ 2-Oxobutanoate [cytosol] + H+ [cytosol]

33. 2-Hydroxy Carbamazepine Glucuronide diffusion extracellular to periplasm (2OH_CBZ_GLCtex)
   2-Hydroxy Carbamazepine Glucuronide [extracellular space] ⇌ 2-Hydroxy Carbamazepine Glucuronide [periplasm]

34. Glucuronate transport in via proton symport 2-Hydroxy Carbamazepine Glucuronide, periplasmatic (2OH_CBZ_GLCt2pp)
   2-Hydroxy Carbamazepine Glucuronide [periplasm] + H+ [periplasm] → 2-Hydroxy Carbamazepine Glucuronide [cytosol] + H+ [cytosol]

35. beta-glucuronidase reaction product export 2-Hydroxycarbamazepine, periplasmatic (2OH_CBZtepp)
   2-Hydroxycarbamazepine [cytosol] → 2-Hydroxycarbamazepine [periplasm]

36. 2-Hydroxycarbamazepine diffusion extracellular to periplasm (2OH_CBZtex)
   2-Hydroxycarbamazepine [extracellular space] ⇌ 2-Hydroxycarbamazepine [periplasm]

37. 2-Hydroxymetronidazole Glucuronide diffusion extracellular to periplasm (2OH_MTZ_GLCtex)
   2-Hydroxymetronidazole Glucuronide [extracellular space] ⇌ 2-Hydroxymetronidazole Glucuronide [periplasm]

38. Glucuronate transport in via proton symport 2-Hydroxymetronidazole Glucuronide, periplasmatic (2OH_MTZ_GLCt2pp)
   2-Hydroxymetronidazole Glucuronide [periplasm] + H+ [periplasm] → 2-Hydroxymetronidazole Glucuronide [cytosol] + H+ [cytosol]

39. beta-glucuronidase reaction product export 2-Hydroxymetronidazole, periplasmatic (2OH_MTZtepp)
   2-Hydroxymetronidazole [cytosol] → 2-Hydroxymetronidazole [periplasm]

40. 2-Hydroxymetronidazole diffusion extracellular to periplasm (2OH_MTZtex)
   2-Hydroxymetronidazole [extracellular space] ⇌ 2-Hydroxymetronidazole [periplasm]

41. (3,4-dihydroxyphenyl)acetate diffusion extracellular to periplasm (34DHPHAtex)
   (3,4-dihydroxyphenyl)acetate [extracellular space] ⇌ (3,4-dihydroxyphenyl)acetate [periplasm]

42. (3,4-dihydroxyphenyl)acetate transport in via proton symport reversible, periplasmatic (34DHPHAt2rpp)
   (3,4-dihydroxyphenyl)acetate [periplasm] + H+ [periplasm] ⇌ (3,4-dihydroxyphenyl)acetate [cytosol] + H+ [cytosol]

43. L-dopa diffusion extracellular to periplasm (34DHPHEtex)
   L-dopa [extracellular space] ⇌ L-dopa [periplasm]

44. L-Dopa/Dopamine antiport, periplasmatic (DOPA34DHPHEtpp)
   L-dopa [periplasm] + Dopamine [cytosol] ⇌ L-dopa [cytosol] + Dopamine [periplasm]

45. Dopamine diffusion extracellular to periplasm (DOPAtex)
   Dopamine [extracellular space] ⇌ Dopamine [periplasm]

46. 3-hydroxy S-ibuprofen-glucuronide diffusion extracellular to periplasm (3HIBUPGLU_Stex)
   3-hydroxy S-ibuprofen-glucuronide [extracellular space] ⇌ 3-hydroxy S-ibuprofen-glucuronide [periplasm]

47. Glucuronate transport in via proton symport (in),3-hydroxy S-ibuprofen-glucuronide, periplasmatic (3HIBUPGLU_St2pp)
   3-hydroxy S-ibuprofen-glucuronide [periplasm] + H+ [periplasm] → 3-hydroxy S-ibuprofen-glucuronide [cytosol] + H+ [cytosol]

48. beta-glucuronidase reaction product export,3-hydroxy S-ibuprofen, periplasmatic (3HIBUP_Stepp)
   3-hydroxy S-ibuprofen [cytosol] → 3-hydroxy S-ibuprofen [periplasm]

49. 3-hydroxy S-ibuprofen diffusion extracellular to periplasm (3HIBUP_Stex)
   3-hydroxy S-ibuprofen [extracellular space] ⇌ 3-hydroxy S-ibuprofen [periplasm]

50. 3-Hydroxyphenylacetate diffusion extracellular to periplasm (3HPHACtex)
   3-Hydroxyphenylacetate [extracellular space] ⇌ 3-Hydroxyphenylacetate [periplasm]

51. 3-Hydroxyphenylacetate transport in via proton symport reversible, periplasmatic (33HPHACt2rpp)
   3-Hydroxyphenylacetate [periplasm] + H+ [periplasm] ⇌ 3-Hydroxyphenylacetate [cytosol] + H+ [cytosol]

52. beta-glucuronidase reaction product export 3-methoxy-acetaminophen, periplasmatic (3MEACMPtepp)
   3-methoxy-acetaminophen [cytosol] → 3-methoxy-acetaminophen [periplasm]

53. 3-methoxy-acetaminophen diffusion extracellular to periplasm (3MEACMPtex)
   3-methoxy-acetaminophen [extracellular space] ⇌ 3-methoxy-acetaminophen [periplasm]

54. 3-Hydroxy Carbamazepine Glucuronide diffusion extracellular to periplasm (3OH_CBZ_GLCtex)
   3-Hydroxy Carbamazepine Glucuronide [extracellular space] ⇌ 3-Hydroxy Carbamazepine Glucuronide [periplasm]

55. Glucuronate transport in via proton symport 3-Hydroxy Carbamazepine Glucuronide, periplasmatic (3OH_CBZ_GLCt2pp)
   3-Hydroxy Carbamazepine Glucuronide [periplasm] + H+ [periplasm] → 3-Hydroxy Carbamazepine Glucuronide [cytosol] + H+ [cytosol]

56. beta-glucuronidase reaction product export 3-Hydroxycarbamazepine, periplasmatic (3OH_CBZtepp)
   3-Hydroxycarbamazepine [cytosol] → 3-Hydroxycarbamazepine [periplasm]

57. 3-Hydroxycarbamazepine diffusion extracellular to periplasm (3OH_CBZtex)
   3-Hydroxycarbamazepine [extracellular space] ⇌ 3-Hydroxycarbamazepine [periplasm]

58. 3-Hydroxydesloratadine Glucuronide diffusion extracellular to periplasm (3OH_DLOR_GLCtex)
   3-Hydroxydesloratadine Glucuronide [extracellular space] ⇌ 3-Hydroxydesloratadine Glucuronide [periplasm]

59. Glucuronate transport in via proton symport 3-Hydroxydesloratadine Glucuronide, periplasmatic (3OH_DLOR_GLCt2pp)
   3-Hydroxydesloratadine Glucuronide [periplasm] + H+ [periplasm] → 3-Hydroxydesloratadine Glucuronide [cytosol] + H+ [cytosol]

60. beta-glucuronidase reaction product export 3-Hydroxydesloratadine, periplasmatic (3OH_DLORtepp)
   3-Hydroxydesloratadine [cytosol] → 3-Hydroxydesloratadine [periplasm]

61. 3-Hydroxydesloratadine diffusion extracellular to periplasm (3OH_DLORtex)
   3-Hydroxydesloratadine [extracellular space] ⇌ 3-Hydroxydesloratadine [periplasm]

62. 3-Hydroxy N-Desethylamiodarone Glucuronide (3-Hydroxy_MDEA_Glc) (M15) diffusion extracellular to periplasm (3OH_MDEA_GLCtex)
   3-Hydroxy N-Desethylamiodarone Glucuronide (3-Hydroxy_MDEA_Glc) (M15) [extracellular space] ⇌ 3-Hydroxy N-Desethylamiodarone Glucuronide (3-Hydroxy_MDEA_Glc) (M15) [periplasm]

63. Glucuronate transport in via proton symport 3-Hydroxy N-Desethylamiodarone Glucuronide (3-Hydroxy_MDEA_Glc) (M15), periplasmatic (3OH_MDEA_GLCt2pp)
   3-Hydroxy N-Desethylamiodarone Glucuronide (3-Hydroxy_MDEA_Glc) (M15) [periplasm] + H+ [periplasm] → 3-Hydroxy N-Desethylamiodarone Glucuronide (3-Hydroxy_MDEA_Glc) (M15) [cytosol] + H+ [cytosol]

64. beta-glucuronidase reaction product export 3-Hydroxy N-Desethylamiodarone (3-Hydroxy_MDEA) (M8), periplasmatic (3OH_MDEAtepp)
   3-Hydroxy N-Desethylamiodarone (3-Hydroxy_MDEA) (M8) [cytosol] → 3-Hydroxy N-Desethylamiodarone (3-Hydroxy_MDEA) (M8) [periplasm]

65. 3-Hydroxy N-Desethylamiodarone (3-Hydroxy_MDEA) (M8) diffusion extracellular to periplasm (3OH_MDEAtex)
   3-Hydroxy N-Desethylamiodarone (3-Hydroxy_MDEA) (M8) [extracellular space] ⇌ 3-Hydroxy N-Desethylamiodarone (3-Hydroxy_MDEA) (M8) [periplasm]

66. 3-Hydroxymorphinan O-Glucuronide diffusion extracellular to periplasm (3OH_MXN_GLCtex)
   3-Hydroxymorphinan O-Glucuronide [extracellular space] ⇌ 3-Hydroxymorphinan O-Glucuronide [periplasm]

67. Glucuronate transport in via proton symport 3-Hydroxymorphinan O-Glucuronide, periplasmatic (3OH_MXN_GLCt2pp)
   3-Hydroxymorphinan O-Glucuronide [periplasm] + H+ [periplasm] → 3-Hydroxymorphinan O-Glucuronide [cytosol] + H+ [cytosol]

68. beta-glucuronidase reaction product export 3-Hydroxymorphinan, periplasmatic (3OH_MXNtepp)
   3-Hydroxymorphinan [cytosol] → 3-Hydroxymorphinan [periplasm]

69. 3-Hydroxymorphinan diffusion extracellular to periplasm (3OH_MXNtex)
   3-Hydroxymorphinan [extracellular space] ⇌ 3-Hydroxymorphinan [periplasm]

70. 4-Aminobutanoate diffusion extracellular to periplasm (4ABUTtex)
   4-Aminobutanoate [extracellular space] ⇌ 4-Aminobutanoate [periplasm]

71. 4-aminobutyrate reversible transport in via proton symport, irreversible, periplasmatic (ABUTt2pp)
   4-Aminobutanoate [periplasm] + H+ [periplasm] → 4-Aminobutanoate [cytosol] + H+ [cytosol]

72. 4-aminobutyrate/glutamate antiport, periplasmatic (GLUABUTt7pp)
   4-Aminobutanoate [cytosol] + L-glutamate [periplasm] ⇌ 4-Aminobutanoate [periplasm] + L-glutamate [cytosol]

73. 4-Aminobenzoate diffusion extracellular to periplasm (4ABZtex)
   4-Aminobenzoate [extracellular space] ⇌ 4-Aminobenzoate [periplasm]

74. 4-aminobenzoic acid transport via proton symport, periplasmatic (4ABZt2pp)
   4-Aminobenzoate [periplasm] + H+ [periplasm] → 4-Aminobenzoate [cytosol] + H+ [cytosol]

75. 4-Dehydroxytempol 1-O-Glucuronide diffusion extracellular to periplasm (4DH_TPNO_1GLCtex)
   4-Dehydroxytempol 1-O-Glucuronide [extracellular space] ⇌ 4-Dehydroxytempol 1-O-Glucuronide [periplasm]

76. Glucuronate transport in via proton symport 4-Dehydroxytempol 1-O-Glucuronide, periplasmatic (4DH_TPNO_1GLCt2pp)
   4-Dehydroxytempol 1-O-Glucuronide [periplasm] + H+ [periplasm] → 4-Dehydroxytempol 1-O-Glucuronide [cytosol] + H+ [cytosol]

77. beta-glucuronidase reaction product export 4-Dehydroxytempol, periplasmatic (4DH_TPNOtepp)
   4-Dehydroxytempol [cytosol] → 4-Dehydroxytempol [periplasm]

78. 4-Dehydroxytempol diffusion extracellular to periplasm (4DH_TPNOtex)
   4-Dehydroxytempol [extracellular space] ⇌ 4-Dehydroxytempol [periplasm]

79. 4-OH-midazolam-glucuronide diffusion extracellular to periplasm (4HMDGLUCtex)
   4-OH-midazolam-glucuronide [extracellular space] ⇌ 4-OH-midazolam-glucuronide [periplasm]

80. Glucuronate transport in via proton symport 4-OH-midazolam-glucuronide, periplasmatic (4HMDGLUCt2pp)
   4-OH-midazolam-glucuronide [periplasm] + H+ [periplasm] → 4-OH-midazolam-glucuronide [cytosol] + H+ [cytosol]

81. beta-glucuronidase reaction product export 4-OH-midazolam, periplasmatic (4OHMDZtepp)
   4-OH-midazolam [cytosol] → 4-OH-midazolam [periplasm]

82. 4-OH-midazolam diffusion extracellular to periplasm (4OHMDZtex)
   4-OH-midazolam [extracellular space] ⇌ 4-OH-midazolam [periplasm]

83. 4-Hydroxydiclofenac Glucuronide diffusion extracellular to periplasm (4OH_DCF_GLCtex)
   4-Hydroxydiclofenac Glucuronide [extracellular space] ⇌ 4-Hydroxydiclofenac Glucuronide [periplasm]

84. Glucuronate transport in via proton symport 4-Hydroxydiclofenac Glucuronide, periplasmatic (4OH_DCF_GLCt2pp)
   4-Hydroxydiclofenac Glucuronide [periplasm] + H+ [periplasm] → 4-Hydroxydiclofenac Glucuronide [cytosol] + H+ [cytosol]

85. beta-glucuronidase reaction product export 4-Hydroxydiclofenac, periplasmatic (4OH_DCFtepp)
   4-Hydroxydiclofenac [cytosol] → 4-Hydroxydiclofenac [periplasm]

86. 4-Hydroxydiclofenac diffusion extracellular to periplasm (4OH_DCFtex)
   4-Hydroxydiclofenac [extracellular space] ⇌ 4-Hydroxydiclofenac [periplasm]

87. 4-Hydroxybenzyl Ketoprofen Glucuronide diffusion extracellular to periplasm (4OH_KP_GLCtex)
   4-Hydroxybenzyl Ketoprofen Glucuronide [extracellular space] ⇌ 4-Hydroxybenzyl Ketoprofen Glucuronide [periplasm]

88. Glucuronate transport in via proton symport 4-Hydroxybenzyl Ketoprofen Glucuronide, periplasmatic (4OH_KP_GLCt2pp)
   4-Hydroxybenzyl Ketoprofen Glucuronide [periplasm] + H+ [periplasm] → 4-Hydroxybenzyl Ketoprofen Glucuronide [cytosol] + H+ [cytosol]

89. beta-glucuronidase reaction product export 4-Hydroxybenzyl Ketoprofen, periplasmatic (4OH_KPtepp)
   4-Hydroxybenzyl Ketoprofen [cytosol] → 4-Hydroxybenzyl Ketoprofen [periplasm]

90. 4-Hydroxybenzyl Ketoprofen diffusion extracellular to periplasm (4OH_KPtex)
   4-Hydroxybenzyl Ketoprofen [extracellular space] ⇌ 4-Hydroxybenzyl Ketoprofen [periplasm]

91. 4-Hydroxy Levamisole Glucuronide diffusion extracellular to periplasm (4OH_LEVOLE_GLCtex)
   4-Hydroxy Levamisole Glucuronide [extracellular space] ⇌ 4-Hydroxy Levamisole Glucuronide [periplasm]

92. Glucuronate transport in via proton symport 4-Hydroxy Levamisole Glucuronide, periplasmatic (4OH_LEVOLE_GLCt2pp)
   4-Hydroxy Levamisole Glucuronide [periplasm] + H+ [periplasm] → 4-Hydroxy Levamisole Glucuronide [cytosol] + H+ [cytosol]

93. beta-glucuronidase reaction product export 4-Hydroxy Levamisole (M1), periplasmatic (4OH_LEVOLEtepp)
   4-Hydroxy Levamisole (M1) [cytosol] → 4-Hydroxy Levamisole (M1) [periplasm]

94. 4-Hydroxy Levamisole (M1) diffusion extracellular to periplasm (4OH_LEVOLEtex)
   4-Hydroxy Levamisole (M1) [extracellular space] ⇌ 4-Hydroxy Levamisole (M1) [periplasm]

95. 4-Hydroxymethamphetamine Glucuronide diffusion extracellular to periplasm (4OH_METH_GLCtex)
   4-Hydroxymethamphetamine Glucuronide [extracellular space] ⇌ 4-Hydroxymethamphetamine Glucuronide [periplasm]

96. Glucuronate transport in via proton symport 4-Hydroxymethamphetamine Glucuronide, periplasmatic (4OH_METH_GLCt2pp)
   4-Hydroxymethamphetamine Glucuronide [periplasm] + H+ [periplasm] → 4-Hydroxymethamphetamine Glucuronide [cytosol] + H+ [cytosol]

97. beta-glucuronidase reaction product export 4-Hydroxymethamphetamine, periplasmatic (4OH_METHtepp)
   4-Hydroxymethamphetamine [cytosol] → 4-Hydroxymethamphetamine [periplasm]

98. 4-Hydroxymethamphetamine diffusion extracellular to periplasm (4OH_METHtex)
   4-Hydroxymethamphetamine [extracellular space] ⇌ 4-Hydroxymethamphetamine [periplasm]

99. 4-Hydroxypropranolol Glucuronide diffusion extracellular to periplasm (4OH_PROPL_GLCtex)
   4-Hydroxypropranolol Glucuronide [extracellular space] ⇌ 4-Hydroxypropranolol Glucuronide [periplasm]

100. Glucuronate transport in via proton symport 4-Hydroxypropranolol Glucuronide, periplasmatic (4OH_PROPL_GLCt2pp)
   4-Hydroxypropranolol Glucuronide [periplasm] + H+ [periplasm] → 4-Hydroxypropranolol Glucuronide [cytosol] + H+ [cytosol]

101. beta-glucuronidase reaction product export 4-Hydroxypropanolol, periplasmatic (4OH_PROPLtepp)
   4-Hydroxypropanolol [cytosol] → 4-Hydroxypropanolol [periplasm]

102. 4-Hydroxypropanolol diffusion extracellular to periplasm (4OH_PROPLtex)
   4-Hydroxypropanolol [extracellular space] ⇌ 4-Hydroxypropanolol [periplasm]

103. 4-Hydroxy Triazolam Glucuronide diffusion extracellular to periplasm (4OH_TRZ_GLCtex)
   4-Hydroxy Triazolam Glucuronide [extracellular space] ⇌ 4-Hydroxy Triazolam Glucuronide [periplasm]

104. Glucuronate transport in via proton symport 4-Hydroxy Triazolam Glucuronide, periplasmatic (4OH_TRZ_GLCt2pp)
   4-Hydroxy Triazolam Glucuronide [periplasm] + H+ [periplasm] → 4-Hydroxy Triazolam Glucuronide [cytosol] + H+ [cytosol]

105. beta-glucuronidase reaction product export 4-Hydroxytriazolam, periplasmatic (4OH_TRZtepp)
   4-Hydroxytriazolam [cytosol] → 4-Hydroxytriazolam [periplasm]

106. 4-Hydroxytriazolam diffusion extracellular to periplasm (4OH_TRZtex)
   4-Hydroxytriazolam [extracellular space] ⇌ 4-Hydroxytriazolam [periplasm]

107. 4-Hydroxyvoriconazole Glucuronide diffusion extracellular to periplasm (4OH_VCZ_GLCtex)
   4-Hydroxyvoriconazole Glucuronide [extracellular space] ⇌ 4-Hydroxyvoriconazole Glucuronide [periplasm]

108. Glucuronate transport in via proton symport 4-Hydroxyvoriconazole Glucuronide, periplasmatic (4OH_VCZ_GLCt2pp)
   4-Hydroxyvoriconazole Glucuronide [periplasm] + H+ [periplasm] → 4-Hydroxyvoriconazole Glucuronide [cytosol] + H+ [cytosol]

109. beta-glucuronidase reaction product export 4-Hydroxyvoriconazole, periplasmatic (4OH_VCZtepp)
   4-Hydroxyvoriconazole [cytosol] → 4-Hydroxyvoriconazole [periplasm]

110. 4-Hydroxyvoriconazole diffusion extracellular to periplasm (4OH_VCZtex)
   4-Hydroxyvoriconazole [extracellular space] ⇌ 4-Hydroxyvoriconazole [periplasm]

111. 5-Fluorouracil diffusion extracellular to periplasm (5FURAtex)
   5-Fluorouracil [extracellular space] ⇌ 5-Fluorouracil [periplasm]

112. 5-Fluorouracil transport via Faciliated Diffusion, periplasmatic (5FURAtpp)
   5-Fluorouracil [periplasm] ⇌ 5-Fluorouracil [cytosol]

113. 5-Methyltetrahydrofolate diffusion extracellular to periplasm (5MTHFtex)
   5-Methyltetrahydrofolate [extracellular space] ⇌ 5-Methyltetrahydrofolate [periplasm]

114. 5-hydroxy-fluvastatin-glucuronide diffusion extracellular to periplasm (5OHFVSGLUtex)
   5-hydroxy-fluvastatin-glucuronide [extracellular space] ⇌ 5-hydroxy-fluvastatin-glucuronide [periplasm]

115. Glucuronate transport in via proton symport 5-hydroxy-fluvastatin-glucuronide, periplasmatic (5OHFVSGLUt2pp)
   5-hydroxy-fluvastatin-glucuronide [periplasm] + H+ [periplasm] → 5-hydroxy-fluvastatin-glucuronide [cytosol] + H+ [cytosol]

116. beta-glucuronidase reaction product export 5-hydroxy-fluvastatin, periplasmatic (5OHFVStepp)
   5-hydroxy-fluvastatin [cytosol] → 5-hydroxy-fluvastatin [periplasm]

117. 5-hydroxy-fluvastatin diffusion extracellular to periplasm (5OHFVStex)
   5-hydroxy-fluvastatin [extracellular space] ⇌ 5-hydroxy-fluvastatin [periplasm]

118. 5-Hydroxy-Sulfapyridine-O-Glucuronide diffusion extracellular to periplasm (5OH_SULFP_GLCtex)
   5-Hydroxy-Sulfapyridine-O-Glucuronide [extracellular space] ⇌ 5-Hydroxy-Sulfapyridine-O-Glucuronide [periplasm]

119. Glucuronate transport in via proton symport 5-Hydroxy-Sulfapyridine-O-Glucuronide, periplasmatic (5OH_SULFP_GLCt2pp)
   5-Hydroxy-Sulfapyridine-O-Glucuronide [periplasm] + H+ [periplasm] → 5-Hydroxy-Sulfapyridine-O-Glucuronide [cytosol] + H+ [cytosol]

120. beta-glucuronidase reaction product export 5-Hydroxy-Sulfapyridine, periplasmatic (5OH_SULFPtepp)
   5-Hydroxy-Sulfapyridine [cytosol] → 5-Hydroxy-Sulfapyridine [periplasm]

121. 5-Hydroxy-Sulfapyridine diffusion extracellular to periplasm (5OH_SULFPtex)
   5-Hydroxy-Sulfapyridine [extracellular space] ⇌ 5-Hydroxy-Sulfapyridine [periplasm]

122. 6-beta-OH-gliclazide-glucuronide diffusion extracellular to periplasm (6BHGLZGLCtex)
   6-beta-OH-gliclazide-glucuronide [extracellular space] ⇌ 6-beta-OH-gliclazide-glucuronide [periplasm]

123. Glucuronate transport in via proton symport 6-beta-OH-gliclazide-glucuronide, periplasmatic (6BHGLZGLCt2pp)
   6-beta-OH-gliclazide-glucuronide [periplasm] + H+ [periplasm] → 6-beta-OH-gliclazide-glucuronide [cytosol] + H+ [cytosol]

124. beta-glucuronidase reaction product export 6-beta-OH-gliclazide, periplasmatic (6BHGLZtepp)
   6-beta-OH-gliclazide [cytosol] → 6-beta-OH-gliclazide [periplasm]

125. 6-beta-OH-gliclazide diffusion extracellular to periplasm (6BHGLZtex)
   6-beta-OH-gliclazide [extracellular space] ⇌ 6-beta-OH-gliclazide [periplasm]

126. 6-hydroxy-fluvastatin-glucuronide diffusion extracellular to periplasm (6OHFVSGLUtex)
   6-hydroxy-fluvastatin-glucuronide [extracellular space] ⇌ 6-hydroxy-fluvastatin-glucuronide [periplasm]

127. Glucuronate transport in via proton symport 6-hydroxy-fluvastatin-glucuronide, periplasmatic (6OHFVSGLUt2pp)
   6-hydroxy-fluvastatin-glucuronide [periplasm] + H+ [periplasm] → 6-hydroxy-fluvastatin-glucuronide [cytosol] + H+ [cytosol]

128. beta-glucuronidase reaction product export 6-hydroxy-fluvastatin, periplasmatic (6OHFVStepp)
   6-hydroxy-fluvastatin [cytosol] → 6-hydroxy-fluvastatin [periplasm]

129. 6-hydroxy-fluvastatin diffusion extracellular to periplasm (6OHFVStex)
   6-hydroxy-fluvastatin [extracellular space] ⇌ 6-hydroxy-fluvastatin [periplasm]

130. 7-Aminoclonazepam diffusion extracellular to periplasm (7A_CZPtex)
   7-Aminoclonazepam [extracellular space] ⇌ 7-Aminoclonazepam [periplasm]

131. 7-beta-OH-gliclazide-glucuronide diffusion extracellular to periplasm (7BHGLZGLCtex)
   7-beta-OH-gliclazide-glucuronide [extracellular space] ⇌ 7-beta-OH-gliclazide-glucuronide [periplasm]

132. Glucuronate transport in via proton symport (in),7-beta-OH-gliclazide-glucuronide, periplasmatic (7BHGLZGLCt2pp)
   7-beta-OH-gliclazide-glucuronide [periplasm] + H+ [periplasm] → 7-beta-OH-gliclazide-glucuronide [cytosol] + H+ [cytosol]

133. beta-glucuronidase reaction product export,7-beta-OH-gliclazide, periplasmatic (7BHGLZtepp)
   7-beta-OH-gliclazide [cytosol] → 7-beta-OH-gliclazide [periplasm]

134. 7-beta-OH-gliclazide diffusion extracellular to periplasm (7BHGLZtex)
   7-beta-OH-gliclazide [extracellular space] ⇌ 7-beta-OH-gliclazide [periplasm]

135. 7-Dehydrochenodeoxycholate diffusion extracellular to periplasm (7DHCDCHOLtex)
   7-Dehydrochenodeoxycholate [extracellular space] ⇌ 7-Dehydrochenodeoxycholate [periplasm]

136. 3alpha,12alpha-Dihydroxy-7-oxo-5beta-cholanate diffusion extracellular to periplasm (7OCHOLATEtex)
   3alpha,12alpha-Dihydroxy-7-oxo-5beta-cholanate [extracellular space] ⇌ 3alpha,12alpha-Dihydroxy-7-oxo-5beta-cholanate [periplasm]

137. Bile acid transport, 7-Dehydrocholate, periplasmatic (BIACt4pp)
   3alpha,12alpha-Dihydroxy-7-oxo-5beta-cholanate [periplasm] + H+ [periplasm] ⇌ 3alpha,12alpha-Dihydroxy-7-oxo-5beta-cholanate [cytosol] + H+ [cytosol]

138. 7-hydroxy-Efavirenz Glucuronide diffusion extracellular to periplasm (7OH_EFV_GLCtex)
   7-hydroxy-Efavirenz Glucuronide [extracellular space] ⇌ 7-hydroxy-Efavirenz Glucuronide [periplasm]

139. Glucuronate transport in via proton symport 7-hydroxy-Efavirenz Glucuronide, periplasmatic (7OH_EFV_GLCt2pp)
   7-hydroxy-Efavirenz Glucuronide [periplasm] + H+ [periplasm] → 7-hydroxy-Efavirenz Glucuronide [cytosol] + H+ [cytosol]

140. beta-glucuronidase reaction product export 7-hydroxy-Efavirenz, periplasmatic (7OH_EFVtepp)
   7-hydroxy-Efavirenz [cytosol] → 7-hydroxy-Efavirenz [periplasm]

141. 7-hydroxy-Efavirenz diffusion extracellular to periplasm (7OH_EFVtex)
   7-hydroxy-Efavirenz [extracellular space] ⇌ 7-hydroxy-Efavirenz [periplasm]

142. 8,14-Dihydroxyefavirenz Glucuronide diffusion extracellular to periplasm (814DIOH_EFV_GLCtex)
   8,14-Dihydroxyefavirenz Glucuronide [extracellular space] ⇌ 8,14-Dihydroxyefavirenz Glucuronide [periplasm]

143. Glucuronate transport in via proton symport 8 14-Dihydroxyefavirenz Glucuronide, periplasmatic (814DIOH_EFV_GLCt2pp)
   8,14-Dihydroxyefavirenz Glucuronide [periplasm] + H+ [periplasm] → 8,14-Dihydroxyefavirenz Glucuronide [cytosol] + H+ [cytosol]

144. beta-glucuronidase reaction product export 8 14-Dihydroxyefavirenz, periplasmatic (814DIOH_EFVtepp)
   8,14-Dihydroxyefavirenz [cytosol] → 8,14-Dihydroxyefavirenz [periplasm]

145. 8,14-Dihydroxyefavirenz diffusion extracellular to periplasm (814DIOH_EFVtex)
   8,14-Dihydroxyefavirenz [extracellular space] ⇌ 8,14-Dihydroxyefavirenz [periplasm]

146. 8-hydroxy-Efavirenz Glucuronide diffusion extracellular to periplasm (8OH_EFV_GLCtex)
   8-hydroxy-Efavirenz Glucuronide [extracellular space] ⇌ 8-hydroxy-Efavirenz Glucuronide [periplasm]

147. Glucuronate transport in via proton symport 8-hydroxy-Efavirenz Glucuronide, periplasmatic (8OH_EFV_GLCt2pp)
   8-hydroxy-Efavirenz Glucuronide [periplasm] + H+ [periplasm] → 8-hydroxy-Efavirenz Glucuronide [cytosol] + H+ [cytosol]

148. beta-glucuronidase reaction product export 8-hydroxy-Efavirenz, periplasmatic (8OH_EFVtepp)
   8-hydroxy-Efavirenz [cytosol] → 8-hydroxy-Efavirenz [periplasm]

149. 8-hydroxy-Efavirenz diffusion extracellular to periplasm (8OH_EFVtex)
   8-hydroxy-Efavirenz [extracellular space] ⇌ 8-hydroxy-Efavirenz [periplasm]

150. acetaldehyde diffusion extracellular to periplasm (ACALDtex)
   Acetaldehyde [extracellular space] ⇌ Acetaldehyde [periplasm]

151. Acetaldehyde Reversible Transport, periplasmatic (ACALDtpp)
   Acetaldehyde [periplasm] ⇌ Acetaldehyde [cytosol]

152. N-acetyl-D-glucosamine diffusion extracellular to periplasm (ACGAMtex)
   N-acetyl-D-glucosamine [extracellular space] ⇌ N-acetyl-D-glucosamine [periplasm]

153. N-Acetyl-D-glucosamine transport via PEP:Pyr PTS, periplasmatic (ACGAptspp)
   N-acetyl-D-glucosamine [periplasm] + Phosphoenolpyruvate [cytosol] → N-acetyl-D-glucosamine 6-phosphate(2-) [cytosol] + Pyruvate [cytosol]

154. Acetaminophen glucuronide diffusion extracellular to periplasm (ACMPGLUtex)
   Acetaminophen glucuronide [extracellular space] ⇌ Acetaminophen glucuronide [periplasm]

155. Glucuronate transport in via proton symport Acetaminophen glucuronide, periplasmatic (ACMPGLUt2pp)
   Acetaminophen glucuronide [periplasm] + H+ [periplasm] → Acetaminophen glucuronide [cytosol] + H+ [cytosol]

156. Acetaminophen Glucuronide diffusion extracellular to periplasm (ACMP_GLCtex)
   Acetaminophen Glucuronide [extracellular space] ⇌ Acetaminophen Glucuronide [periplasm]

157. Glucuronate transport in via proton symport Acetaminophen Glucuronide, periplasmatic (ACMP_GLCt2pp)
   Acetaminophen Glucuronide [periplasm] + H+ [periplasm] → Acetaminophen Glucuronide [cytosol] + H+ [cytosol]

158. beta-glucuronidase reaction product export Acetaminophen, periplasmatic (ACMPtepp)
   acetaminophen/ paracetamol [cytosol] → acetaminophen/ paracetamol [periplasm]

159. acetaminophen/ paracetamol diffusion extracellular to periplasm (ACMPtex)
   acetaminophen/ paracetamol [extracellular space] ⇌ acetaminophen/ paracetamol [periplasm]

160. Acetyl 4-Aminobenzoylglycine Glucuronide diffusion extracellular to periplasm (AC_AMN_B_GLY_GLCtex)
   Acetyl 4-Aminobenzoylglycine Glucuronide [extracellular space] ⇌ Acetyl 4-Aminobenzoylglycine Glucuronide [periplasm]

161. Glucuronate transport in via proton symport Acetyl 4-Aminobenzoylglycine Glucuronide, periplasmatic (AC_AMN_B_GLY_GLCt2pp)
   Acetyl 4-Aminobenzoylglycine Glucuronide [periplasm] + H+ [periplasm] → Acetyl 4-Aminobenzoylglycine Glucuronide [cytosol] + H+ [cytosol]

162. beta-glucuronidase reaction product export Acetyl 4-Aminobenzoylglycine, periplasmatic (AC_AMN_B_GLYtepp)
   Acetyl 4-Aminobenzoylglycine [cytosol] → Acetyl 4-Aminobenzoylglycine [periplasm]

163. Acetyl 4-Aminobenzoylglycine diffusion extracellular to periplasm (AC_AMN_B_GLYtex)
   Acetyl 4-Aminobenzoylglycine [extracellular space] ⇌ Acetyl 4-Aminobenzoylglycine [periplasm]

164. acetate diffusion extracellular to periplasm (ACtex)
   Acetate [extracellular space] ⇌ Acetate [periplasm]

165. acetate transporter, periplasmatic (ACtrpp)
   Acetate [periplasm] ⇌ Acetate [cytosol]

166. Adenosine diffusion extracellular to periplasm (ADNtex)
   Adenosine [extracellular space] ⇌ Adenosine [periplasm]

167. Adenosine Transport Cnt3, periplasmatic (ADNCNT3tcpp)
   Adenosine [periplasm] + H+ [periplasm] ⇌ Adenosine [cytosol] + H+ [cytosol]

168. Adenosylcobalamin diffusion extracellular to periplasm (ADOCBLtex)
   Adenosylcobalamin [extracellular space] ⇌ Adenosylcobalamin [periplasm]

169. Adenosylcobalamin transport via ABC system, periplasmatic (ADOCBLabcpp)
   Adenosylcobalamin [periplasm] + ATP [cytosol] + H2O [cytosol] → Adenosylcobalamin [cytosol] + ADP [cytosol] + H+ [cytosol] + phosphate [cytosol]

170. Release of B12 by SIMPle Diffusion, periplasmatic (CBLTDepp)
   Adenosylcobalamin [cytosol] → Adenosylcobalamin [periplasm]

171. 2-Oxoglutarate diffusion extracellular to periplasm (AKGtex)
   2-Oxoglutarate [extracellular space] ⇌ 2-Oxoglutarate [periplasm]

172. 2-oxoglutarate reversible transport via symport, periplasmatic (AKGt2rpp)
   2-Oxoglutarate [periplasm] + H+ [periplasm] ⇌ 2-Oxoglutarate [cytosol] + H+ [cytosol]

173. L-alanyl-L-aspartate diffusion extracellular to periplasm (ALAASPtex)
   L-alanyl-L-aspartate [extracellular space] ⇌ L-alanyl-L-aspartate [periplasm]

174. L-alanyl-L-aspartate transport via ABC system, periplasmatic (ALAASPabcpp)
   L-alanyl-L-aspartate [periplasm] + ATP [cytosol] + H2O [cytosol] → ADP [cytosol] + L-alanyl-L-aspartate [cytosol] + H+ [cytosol] + phosphate [cytosol]

175. L-alanyl-L-glutamine diffusion extracellular to periplasm (ALAGLNtex)
   L-alanyl-L-glutamine [extracellular space] ⇌ L-alanyl-L-glutamine [periplasm]